Folate metabolism in Veillonella parvula Te3 DSM 2008
Subsystem of AGORA2 Veillonella parvula Te3 DSM 2008, a genome-scale metabolic model of Veillonella parvula Te3 DSM 2008, version 2.01. It holds 22 reactions and 16 genes.

1. Meso-diaminopimelate D-dehydrogenase (DAPMDH), EC 1.4.1.16
   meso-2,6-Diaminoheptanedioate + H2O + NADP+ <=> H+ + L-2-Amino-6-oxopimelate + NADPH + Ammonium  (cytosol)
   Genes: 479436.6.1008.peg

2. Dihydroneopterin triphosphate pyrophosphatase (DNTPPA), EC 3.6.1.-
   7,8-dihydroneopterin 3-triphosphate(4-) + H2O => Dihydroneopterin monophosphate + H+ + Diphosphate  (cytosol)

3. Dihydroneopterin monophosphate dephosphorylase (DNMPPA), EC 3.6.1.-
   Dihydroneopterin monophosphate + H2O => Dihydroneopterin + phosphate  (cytosol)

4. dihydroneopterin aldolase (DHNPA), EC 4.1.2.25
   Dihydroneopterin => 2-Amino-4-hydroxy-6-hydroxymethyl-7,8-dihydropteridine + glycolaldehyde  (cytosol)
   Genes: 479436.6.482_7.peg

5. dihydropteroate synthase (DHPS), EC 2.5.1.15
   2-Amino-4-hydroxy-6-hydroxymethyl-7,8-dihydropteridine + 4-Aminobenzoate => Dihydropteroate + H2O  (cytosol)
   Genes: 479436.15.peg.491

6. dihydrofolate synthase (DHFS), EC 6.3.2.12
   ATP + Dihydropteroate + L-glutamate => ADP + 7,8-Dihydrofolate + H+ + phosphate  (cytosol)
   Genes: 479436.6.1224_11_19.peg

7. dihydrofolate reductase (DHFOR2), EC 1.5.1.3
   7,8-Dihydrofolate + NADP+ <=> Folate + NADPH  (cytosol)
   Genes: 479436.15.peg.1377

8. Dihydrofolate Reductase (DHFR), EC 1.5.1.3
   7,8-Dihydrofolate + H+ + NADPH <=> NADP+ + 5,6,7,8-Tetrahydrofolate  (cytosol)
   Genes: 479436.6.1353_12.peg

9. TetrahydrofolateL-glutamate gamma-ligase (ADP-forming) (FPGS_tm), EC 6.3.2.17
   ATP + L-glutamate + 5,6,7,8-Tetrahydrofolate => ADP + H+ + phosphate + Tetrahydrofolyl-[Glu](2)  (cytosol)
   Genes: 479436.6.1224_11_19.peg

10. Formate-Tetrahydrofolate Ligase (FTHFL), EC 6.3.2.17
   ATP + Formate + 5,6,7,8-Tetrahydrofolate => 10-Formyltetrahydrofolate + ADP + phosphate  (cytosol)
   Genes: 479436.15.peg.1281

11. Folylpolyglutamate Synthetase (10Fthf) (FPGS7), EC 6.3.2.17
   10-Formyltetrahydrofolate + ATP + 4 L-glutamate => 10-formyltetrahydrofolate-[Glu](5) + ADP + 3 H2O + H+ + phosphate  (cytosol)
   Genes: 479436.15.peg.1243 and 479436.15.peg.1243

12. Methenyltetrahydrofolate Cyclohydrolase (MTHFC), EC 3.5.4.9
   H2O + 5,10-Methenyltetrahydrofolate <=> 10-Formyltetrahydrofolate + H+  (cytosol)
   Genes: (479436.15.peg.1508 and 479436.15.peg.1508) or 479436.15.peg.1281

13. 2-amino-4-hydroxy-6-hydroxymethyldihydropteridine diphosphokinase (HPPK), EC 2.7.6.3
   2-Amino-4-hydroxy-6-hydroxymethyl-7,8-dihydropteridine + ATP => 2-Amino-4-hydroxy-6-hydroxymethyl-7,8-dihydropteridine diphosphate + AMP + H+  (cytosol)
   Genes: 479436.6.483.peg

14. dihydropteroate synthase (FOLD3), EC 2.5.1.15
   2-Amino-4-hydroxy-6-hydroxymethyl-7,8-dihydropteridine diphosphate + 4-Aminobenzoate => Dihydropteroate + Diphosphate  (cytosol)
   Genes: 479436.6.481.peg

15. Formiminotetrahydrofolate Cyclodeaminase (Ec 4.3.1.4) (FORTHFC), EC 3.2.1.18
   5-Formiminotetrahydrofolate + 2 H+ <=> 5,10-Methenyltetrahydrofolate + Ammonium  (cytosol)
   Genes: 479436.15.peg.1280

16. Methylenetetrahydrofolate Dehydrogenase (NADP) (MTHFD), EC 1.5.1.5
   5,10-Methylenetetrahydrofolate + NADP+ <=> 5,10-Methenyltetrahydrofolate + NADPH  (cytosol)
   Genes: 479436.15.peg.1508 and 479436.15.peg.1508

17. 5-Formethyltetrahydrofolate Cyclo-Ligase (FTHFCL), EC 6.3.3.2
   5-formyltetrahydrofolate(2-) + ATP => ADP + 5,10-Methenyltetrahydrofolate + phosphate  (cytosol)
   Genes: 479436.15.peg.594

18. methylenetetrahydrofolate reductase NADPH2 (METFR), EC 1.5.1.20
   5-Methyltetrahydrofolate + NADP+ <=> 2 H+ + 5,10-Methylenetetrahydrofolate + NADPH  (cytosol)
   Genes: 479436.15.peg.1845

19. GTP 7, 8-8, 9-Dihydrolase (r0120), EC 3.5.4.16
   GTP + H2O => Formamidopyrimidine nucleoside triphosphate  (cytosol)
   Genes: 479436.15.peg.1184 or 479436.15.peg.490

20. Formamidopyrimidine Nucleoside Triphosphate 7, 8-8, 9-Dihydrolase (r0775), EC 3.5.4.16
   Formamidopyrimidine nucleoside triphosphate + H2O => 2,5-Diaminopyrimidine nucleoside triphosphate + Formate + H+  (cytosol)
   Genes: 479436.15.peg.1184 or 479436.15.peg.490

21. GTP 7, 8-8, 9-Dihydrolase (r0777), EC 3.5.4.16
   2,5-Diaminopyrimidine nucleoside triphosphate => 2,5-Diamino-6-(5-triphosphoryl-3,4-trihydroxy-2-oxopentyl)- amino-4-oxopyrimidine  (cytosol)
   Genes: 479436.15.peg.1184 or 479436.15.peg.490

22. 2-Amino-4-Hydroxy-6- (Erythro-1, 2, 3-Trihydroxypropyl) Dihydropteridine Triphosphate 7, 8-8, 9-Dihydrolase (r0708), EC 3.5.4.16
   7,8-dihydroneopterin 3-triphosphate(4-) + H2O => 2,5-Diamino-6-(5-triphosphoryl-3,4-trihydroxy-2-oxopentyl)- amino-4-oxopyrimidine  (cytosol)
   Genes: 479436.15.peg.1184 or 479436.15.peg.490